One subsystem of filtered-Reactions.tbl (DriesClose/Validation-PaRMMoSaHN), a genome-scale metabolic model of an organism or community that the file does not name: 3 reactions and 3 genes.

1. Cysteine hydrogen-sulfide-lyase (adding HCN), EC 4.4.1.9
   HCN + Cysteine ⇌ H+ + H2S + L-3-Cyanoalanine  (cytosol)
   Genes: HFBJIN_03150 or HFBJIN_03415 or HFBJIN_22395

2. L-cysteine hydrogen-sulfide-lyase (adding HCN), EC 4.4.1.9
   L-Cysteine + HCN → H+ + H2S + L-3-Cyanoalanine  (cytosol)
   Genes: HFBJIN_03150 or HFBJIN_03415 or HFBJIN_22395

3. Cysteine hydrogen-sulfide-lyase (adding HCN), EC 4.4.1.9
   HCN + D-Cysteine → H+ + H2S + L-3-Cyanoalanine  (cytosol)
   Genes: HFBJIN_03150 or HFBJIN_03415 or HFBJIN_22395

Genes: HFBJIN_03150, HFBJIN_03415, HFBJIN_22395

Subsystem: cyanide detoxification I